One subsystem of blankName (saracardoso/Metabolic_Models), a genome-scale metabolic model of Homo sapiens: 4 reactions and 3 genes.

- 5alpha-cholesta-7,24-dien-3beta-ol + H+ + NADPH -> lathosterol + NADP+ in the cytosol. MAR01533 (EC 1.3.1.72), encoded by DHCR24. PMID 7946524.
- H+ + lathosterol + NADH + O2 -> 2 H2O + NAD+ + provitamin D3 in the cytosol. MAR01557 (EC 1.14.21.6), encoded by SC5D. PMID 11731337, 7946524.
- H+ + NADPH + provitamin D3 -> cholesterol + NADP+ in the cytosol. MAR01565 (EC 1.3.1.21), encoded by DHCR7. PMID 15670717, 7946524, 9465114.
- H+ + lathosterol + NADPH + O2 -> 2 H2O + NADP+ + provitamin D3 in the cytosol. MAR01558 (EC 1.14.21.6), encoded by SC5D. PMID 11731337, 7946524.

Subsystem: Cholesterol biosynthesis 2